One subsystem of acIB2-FNE-F8 (celawson87/reverseEcology), a genome-scale metabolic model of an organism or community that the file does not name: 5 reactions and 4 genes.
The model file names no subsystems; reactions are grouped by the subsystem or pathway that their identifiers have in BiGG, VMH, KEGG or MetaCyc, so a group may be only a fragment of its pathway.

reaction | equation | compartment | EC | gene rule | PMID
UDPMurAc(oyl-L-Ala-D-gamma-Glu-L-Lys-D-Ala-D-Ala):undecaprenyl- | Undecaprenylphosphate + UDP-N-acetylmuramoyl-L-alanyl-D-glutamyl-6-carboxy-L-lysyl-D-alanyl- D-alanine ⇌ UMP + Undecaprenyl-diphospho-N-acetylmuramoyl-L-alanyl-D-glutamyl-meso-2-6-diaminopimeloyl-D-alanyl-D-alanine | cytosol | 2.7.8.13 | acIB2-FNE-F8_CDS_3379 | -
UDPMurAc(oyl-L-Ala-D-gamma-Glu-L-Lys-D-Ala-D-Ala):undecaprenyl- | Undecaprenylphosphate + UDPMurAc(oyl-L-Ala-D-gamma-Glu-L-Lys-D-Ala-D-Ala) ⇌ UMP + MurAc(oyl-L-Ala-D-gamma-Glu-L-Lys-D-Ala-D-Ala)-diphospho- undecaprenol | cytosol | 2.7.8.13 | acIB2-FNE-F8_CDS_3379 | -
UDP-N-acetylglucosamine-N-acetylmuramyl-(pentapeptide)pyrophosphoryl-undecaprenol N-acetylglucosamine transferase | UDP-N-acetylglucosamine + MurAc(oyl-L-Ala-D-gamma-Glu-L-Lys-D-Ala-D-Ala)-diphospho- undecaprenol ⇌ UDP + Undecaprenyl-diphospho-N-acetylmuramoyl-(N-acetylglucosamine)-L-alanyl-gamma-D-glutamyl-L-lysyl-D-alanyl-D-alanine | cytosol | 2.4.1.227 | acIB2-FNE-F8_CDS_3376 | -
Undecaprenyl-diphospho-N-acetylmuramoyl-(N-acetylglucosamine)- | ATP + NH3 + Undecaprenyl-diphospho-N-acetylmuramoyl-(N-acetylglucosamine)-L-alanyl-gamma-D-glutamyl-L-lysyl-D-alanyl-D-alanine → ADP + Phosphate + H+ + Undecaprenyl-diphospho-N-acetylmuramoyl-(N-acetylglucosamine)-L-alanyl-D-isoglutaminyl-L-lysyl-D-alanyl-D-alanine | cytosol | 6.3.5.- | acIB2-FNE-F8_CDS_3987 or acIB2-FNE-F8_CDS_2329 | -
UDP-N-acetylglucosamine-N-acetylmuramyl-(pentapeptide)pyrophosphoryl-undecaprenol N-acetylglucosamine transferase | UDP-N-acetylglucosamine + Undecaprenyl-diphospho-N-acetylmuramoyl-L-alanyl-D-glutamyl-meso-2-6-diaminopimeloyl-D-alanyl-D-alanine ⇌ UDP + Undecaprenyl-diphospho-N-acetylmuramoyl--N-acetylglucosamine-L-ala-D-glu-meso-2-6-diaminopimeloyl-D-ala-D-ala | cytosol | 2.4.1.227 | acIB2-FNE-F8_CDS_3376 | -

Subsystem: Peptidoglycan biosynthesis